AGORA 1.03 Pseudomonas putida F1: Fatty acid synthesis (part 2 of 2)
Organism: Pseudomonas putida F1
147 reactions and 37 genes.

reaction | equation | compartment | EC | gene rule | PMID
3OAR12M13: 12-methyl-3-oxo-tridecanoyl-ACPNADP+ oxidoreductase | 12-methyl-3-oxo-tridecanoyl-ACP + H+ + NADPH ⇌ 12-methyl-3-hydroxy-tridecanoyl-ACP + NADP+ | cytosol | - | g.1033.peg.4220 or g.1033.peg.3411 or g.1033.peg.2167 or g.1033.peg.2062 or g.1033.peg.2241 | -
EAR12M13: 12mttritec2eACP[c][e]:nad[c]P+ oxidoreductase (A-specific) | 12-methyl-trans-tridec-2-enoyl-ACP + H+ + NADPH → 12-methyl-tridecanoyl-ACP + NADP+ | cytosol | - | g.1033.peg.3863 or g.1033.peg.155 | -
3OAS12M13: 12-methyl-tridecanoyl-ACPmalonyl-[acyl-carrier-protein] C-acyltransferase (decarboxylating) | 12-methyl-tridecanoyl-ACP + H+ + Malonyl-[acyl-carrier protein] → 14-methyl-3-oxo-pentadecanoyl-ACP + acyl carrier protein + CO2 | cytosol | - | g.1033.peg.213 and (g.1033.peg.2613 or g.1033.peg.2315 or g.1033.peg.3569 or g.1033.peg.1281 or g.1033.peg.2298) | -
3OAR14M15: 14-methyl-3-oxo-pentadecanoyl-ACPNADP+ oxidoreductase | 14-methyl-3-oxo-pentadecanoyl-ACP + H+ + NADPH ⇌ 14-methyl-3-hydroxy-pentadecanoyl-ACP + NADP+ | cytosol | - | g.1033.peg.3411 or g.1033.peg.4220 or g.1033.peg.2062 or g.1033.peg.2167 or g.1033.peg.2241 | -
EAR14M15: 14mtpentdec2eACP[c][e]:nad[c]P+ oxidoreductase (A-specific) | 14-methyl-trans-pentadec-2-enoyl-ACP + H+ + NADPH → 14-methyl-pentadecanoyl-ACP + NADP+ | cytosol | - | g.1033.peg.3863 or g.1033.peg.155 | -
EAR4M5: 4mtpent2eACP[c][e]:nad[c]P+ oxidoreductase (A-specific) | 4-methyl-trans-pent-2-enoyl-ACP + H+ + NADPH → 4-methyl-pentanoyl-ACP + NADP+ | cytosol | - | g.1033.peg.3863 or g.1033.peg.155 | -
3OAS4M5: 4-methyl-pentanoyl-ACPmalonyl-[acyl-carrier-protein] C-acyltransferase (decarboxylating) | 4-methyl-pentanoyl-ACP + H+ + Malonyl-[acyl-carrier protein] → 6-methyl-3-oxo-heptanoyl-ACP + acyl carrier protein + CO2 | cytosol | - | g.1033.peg.213 and (g.1033.peg.1281 or g.1033.peg.2298 or g.1033.peg.2315 or g.1033.peg.3569 or g.1033.peg.2613) | -
3OAR6M7: 6-methyl-3-oxo-heptanoyl-ACPNADP+ oxidoreductase | 6-methyl-3-oxo-heptanoyl-ACP + H+ + NADPH ⇌ 6-methyl-3-hydroxy-heptanoyl-ACP + NADP+ | cytosol | - | g.1033.peg.2241 or g.1033.peg.2062 or g.1033.peg.2167 or g.1033.peg.3411 or g.1033.peg.4220 | -
EAR6M7: 6mthept2eACP[c][e]:nad[c]P+ oxidoreductase (A-specific) | 6-methyl-trans-hept-2-enoyl-ACP + H+ + NADPH → 6-methyl-heptanoyl-ACP + NADP+ | cytosol | - | g.1033.peg.3863 or g.1033.peg.155 | -
3OAS6M7: 6-methyl-heptanoyl-ACPmalonyl-[acyl-carrier-protein] C-acyltransferase (decarboxylating) | 6-methyl-heptanoyl-ACP + H+ + Malonyl-[acyl-carrier protein] → 8-methyl-3-oxo-nonanoyl-ACP + acyl carrier protein + CO2 | cytosol | - | (g.1033.peg.2613 or g.1033.peg.2315 or g.1033.peg.3569 or g.1033.peg.2298 or g.1033.peg.1281) and g.1033.peg.213 | -
3OAR8M9: 8-methyl-3-oxo-nonanoyl-ACPNADP+ oxidoreductase | 8-methyl-3-oxo-nonanoyl-ACP + H+ + NADPH ⇌ 8-methyl-3-hydroxy-nonanoyl-ACP + NADP+ | cytosol | - | g.1033.peg.2241 or g.1033.peg.4220 or g.1033.peg.3411 or g.1033.peg.2062 or g.1033.peg.2167 | -
EAR8M9: 8mtnon2eACP[c][e]:nad[c]P+ oxidoreductase (A-specific) | 8-methyl-trans-non-2-enoyl-ACP + H+ + NADPH → 8-methyl-nonanoyl-ACP + NADP+ | cytosol | - | g.1033.peg.3863 or g.1033.peg.155 | -
3OAS8M9: 8-methyl-nonanoyl-ACPmalonyl-[acyl-carrier-protein] C-acyltransferase (decarboxylating) | 8-methyl-nonanoyl-ACP + H+ + Malonyl-[acyl-carrier protein] → 10-methyl-3-oxo-undecanoyl-ACP + acyl carrier protein + CO2 | cytosol | - | (g.1033.peg.3569 or g.1033.peg.2315 or g.1033.peg.1281 or g.1033.peg.2298 or g.1033.peg.2613) and g.1033.peg.213 | -
3OAR10M11: 10-methyl-3-oxo-undecanoyl-ACPNADP+ oxidoreductase | 10-methyl-3-oxo-undecanoyl-ACP + H+ + NADPH ⇌ 10-methyl-3-hydroxy-undecanoyl-ACP + NADP+ | cytosol | - | g.1033.peg.2062 or g.1033.peg.2167 or g.1033.peg.3411 or g.1033.peg.4220 or g.1033.peg.2241 | -
ECOAH12: 3-hydroxyacyl-CoA dehydratase (3-hydroxyisobutyryl-CoA) | 2-Methylprop-2-enoyl-CoA + H2O → (S)-3-Hydroxyisobutyryl-CoA | cytosol | 4.2.1.17 | g.1033.peg.628 or (g.1033.peg.3384 or g.1033.peg.2952 or g.1033.peg.1514 or g.1033.peg.1858 or g.1033.peg.3582) | -
ECOAH1R: 3-hydroxyacyl-CoA ((R)-3-hydroxybutanoyl-CoA) | (R)-3-hydroxybutanoyl-CoA(4-) ⇌ crotonoyl-CoA(4-) + H2O | cytosol | - | g.1033.peg.2780 | -
ECOAH1: 3-hydroxyacyl-CoA dehydratase (3-hydroxybutanoyl-CoA) | (S)-3-hydroxybutanoyl-CoA(4-) ⇌ crotonoyl-CoA(4-) + H2O | cytosol | 4.2.1.150, 4.2.1.17, 4.2.1.55 | g.1033.peg.3384 or g.1033.peg.1514 or g.1033.peg.2952 or g.1033.peg.3582 or g.1033.peg.1858 | -
ECOAH9: 2-Methylprop-2-enoyl-CoA (2-Methylbut-2-enoyl-CoA) | 2-methylcrotonoyl-CoA(4-) + H2O ⇌ (2S,3S)-3-hydroxy-2-methylbutanoyl-CoA(4-) | cytosol | - | g.1033.peg.2952 or g.1033.peg.1514 or g.1033.peg.3384 or g.1033.peg.1858 or g.1033.peg.3582 | -
HACD9: 3-hydroxyacyl-CoA dehydrogenase (2-Methylacetoacetyl-CoA) | (2S,3S)-3-hydroxy-2-methylbutanoyl-CoA(4-) + NAD+ ⇌ 2-methylacetoacetyl-CoA(4-) + H+ + NADH | cytosol | 1.1.1.178, 1.1.1.35 | (unknown gene and (g.1033.peg.2952 or g.1033.peg.2959 or g.1033.peg.3582)) or (g.1033.peg.2959 or g.1033.peg.3582 or g.1033.peg.2952) | -
FACOAL140: fatty-acid--CoA ligase (tetradecanoate) | ATP + CoA + tetradecanoate (n-C14:0) ⇌ AMP + Diphosphate + Tetradecanoyl-CoA (n-C14:0CoA) | cytosol | - | g.1033.peg.2338 or g.1033.peg.255 or g.1033.peg.3571 or g.1033.peg.5 or g.1033.peg.538 or g.1033.peg.41 or g.1033.peg.2426 or g.1033.peg.2566 or g.1033.peg.1799 | -
FACOAL160: fatty-acid--CoA ligase (hexadecanoate) | ATP + CoA + Hexadecanoate (n-C16:0) ⇌ AMP + Palmitoyl-CoA (n-C16:0CoA) + Diphosphate | cytosol | 6.2.1.3 | g.1033.peg.255 or g.1033.peg.3571 or g.1033.peg.2338 or g.1033.peg.538 or g.1033.peg.5 or g.1033.peg.2426 or g.1033.peg.41 or g.1033.peg.1799 or g.1033.peg.2566 | -
FACOAL161: Fatty-Acid- Coenzyme A Ligase (Hexadecenoate) | ATP + CoA + Hexadecenoate (n-C16:1) ⇌ AMP + Hexadecenoyl-CoA (n-C16:1CoA) + Diphosphate | cytosol | - | g.1033.peg.2338 or g.1033.peg.255 or g.1033.peg.3571 or g.1033.peg.538 or g.1033.peg.5 or g.1033.peg.41 or g.1033.peg.2426 or g.1033.peg.2566 or g.1033.peg.1799 | -
FACOAL180: fatty-acid--CoA ligase (octadecanoate) | ATP + CoA + octadecanoate (n-C18:0) ⇌ AMP + Diphosphate + Stearoyl-CoA (n-C18:0CoA) | cytosol | 6.2.1.3 | g.1033.peg.255 or g.1033.peg.3571 or g.1033.peg.2338 or g.1033.peg.5 or g.1033.peg.538 or g.1033.peg.2426 or g.1033.peg.41 or g.1033.peg.1799 or g.1033.peg.2566 | -
FACOAL181: fatty-acid--CoA ligase (octadecenoate) | ATP + CoA + octadecenoate (n-C18:1) ⇌ AMP + Octadecenoyl-CoA (n-C18:1CoA) + Diphosphate | cytosol | - | g.1033.peg.538 or g.1033.peg.5 or g.1033.peg.3571 or g.1033.peg.255 or g.1033.peg.2338 or g.1033.peg.1799 or g.1033.peg.2566 or g.1033.peg.2426 or g.1033.peg.41 | -
FACOALAI15: fatty-acid--CoA ligase (ANTEISO15) | ATP + CoA + Fatty acid (Anteiso-C15:0) ⇌ fa4coa,Anteiso-C15:0 CoA Anteisopentadecanoyl-CoA + AMP + Diphosphate | cytosol | - | g.1033.peg.41 or g.1033.peg.2426 or g.1033.peg.2566 or g.1033.peg.1799 or g.1033.peg.2338 or g.1033.peg.3571 or g.1033.peg.255 or g.1033.peg.5 or g.1033.peg.538 | -
FACOALAI17: fatty-acid--CoA ligase (ANTEISO17) | ATP + CoA + Fatty acid (Anteiso-C17:0) ⇌ fa12coa,Anteiso-C17:0 CoA Anteisoheptadecanoyl-CoA + AMP + Diphosphate | cytosol | - | g.1033.peg.3571 or g.1033.peg.255 or g.1033.peg.2338 or g.1033.peg.5 or g.1033.peg.538 or g.1033.peg.2426 or g.1033.peg.41 or g.1033.peg.1799 or g.1033.peg.2566 | -
FACOALI14: fatty-acid--CoA ligase (ISO14) | ATP + CoA + Fatty acid (Iso-C14:0) ⇌ AMP + fa1coa,Iso-C14:0 CoA Isotetradecanoyl-CoA + Diphosphate | cytosol | - | g.1033.peg.2338 or g.1033.peg.255 or g.1033.peg.3571 or g.1033.peg.5 or g.1033.peg.538 or g.1033.peg.41 or g.1033.peg.2426 or g.1033.peg.2566 or g.1033.peg.1799 | -
FACOALI15: fatty-acid--CoA ligase (ISO15) | ATP + CoA + Fatty acid (Iso-C15:0) ⇌ AMP + fa3coa,Iso-C15:0 CoA Isopentadecanoyl-CoA + Diphosphate | cytosol | - | g.1033.peg.41 or g.1033.peg.2426 or g.1033.peg.2566 or g.1033.peg.1799 or g.1033.peg.2338 or g.1033.peg.255 or g.1033.peg.3571 or g.1033.peg.538 or g.1033.peg.5 | -
FACOALI16: fatty-acid--CoA ligase (ISO16) | ATP + CoA + Fatty acid (iso-C16:0) ⇌ AMP + fa6coa,Iso-C16:0 CoA Isohexadecanoyl-CoA + Diphosphate | cytosol | - | g.1033.peg.5 or g.1033.peg.538 or g.1033.peg.3571 or g.1033.peg.255 or g.1033.peg.2338 or g.1033.peg.1799 or g.1033.peg.2566 or g.1033.peg.2426 or g.1033.peg.41 | -
FACOALI17: fatty-acid--CoA ligase (ISO17) | ATP + CoA + Fatty acid (Iso-C17:0) ⇌ AMP + fa11coa, Iso-C17:0 CoA Isoheptadecanoyl-CoA + Diphosphate | cytosol | - | g.1033.peg.2426 or g.1033.peg.41 or g.1033.peg.1799 or g.1033.peg.2566 or g.1033.peg.3571 or g.1033.peg.255 or g.1033.peg.2338 or g.1033.peg.5 or g.1033.peg.538 | -
FACOALiv: fatty-acid-CoA ligase (isovalerate) | ATP + CoA + Isovalerate, 3-Methylbutanoate → AMP + Isovaleryl-CoA + Diphosphate | cytosol | - | - | -
HACD1: 3-hydroxyacyl-CoA dehydrogenase (acetoacetyl-CoA) | Acetoacetyl-CoA + H+ + NADH ⇌ (S)-3-hydroxybutanoyl-CoA(4-) + NAD+ | cytosol | 1.1.1.35 | (unknown gene and (g.1033.peg.2952 or g.1033.peg.2959 or g.1033.peg.3582)) or (g.1033.peg.2952 or g.1033.peg.2959 or g.1033.peg.3582) | -
HACD2: 3-hydroxyacyl-CoA dehydrogenase (3-oxohexanoyl-CoA) | 3-Oxohexanoyl-CoA + H+ + NADH ⇌ (S)-3-Hydroxyhexanoyl-CoA + NAD+ | cytosol | 1.1.1.211, 1.1.1.35 | ((g.1033.peg.2959 or g.1033.peg.3582 or g.1033.peg.2952) and unknown gene) or (g.1033.peg.2959 or g.1033.peg.3582 or g.1033.peg.2952) | -
HACD3: 3-hydroxyacyl-CoA dehydrogenase (3-oxooctanoyl-CoA) | 3-Oxooctanoyl-CoA + H+ + NADH ⇌ (S)-3-Hydroxyoctanoyl-CoA + NAD+ | cytosol | 1.1.1.211, 1.1.1.35 | ((g.1033.peg.2952 or g.1033.peg.2959 or g.1033.peg.3582) and unknown gene) or (g.1033.peg.2952 or g.1033.peg.3582 or g.1033.peg.2959) | -
ECOAH3: 3-hydroxyacyl-CoA dehydratase (3-hydroxyoctanoyl-CoA) | (S)-3-Hydroxyoctanoyl-CoA ⇌ H2O + trans-Oct-2-enoyl-CoA | cytosol | 4.2.1.17, 4.2.1.74 | g.1033.peg.3384 or g.1033.peg.1514 or g.1033.peg.2952 or g.1033.peg.3582 or g.1033.peg.1858 | -
ACOAD3rev: acyl-CoA dehydrogenase (octanoyl-CoA), reversed | H+ + NADH + trans-Oct-2-enoyl-CoA → NAD+ + Octanoyl-CoA (n-C8:0CoA) | cytosol | - | g.1033.peg.1401 or g.1033.peg.3706 or g.1033.peg.1085 or g.1033.peg.3426 | -
HACD4: 3-hydroxyacyl-CoA dehydrogenase (3-oxodecanoyl-CoA) | 3-Oxodecanoyl-CoA + H+ + NADH ⇌ (S)-3-Hydroxydecanoyl-CoA + NAD+ | cytosol | 1.1.1.211, 1.1.1.35 | ((g.1033.peg.2952 or g.1033.peg.3582 or g.1033.peg.2959) and unknown gene) or (g.1033.peg.2952 or g.1033.peg.3582 or g.1033.peg.2959) | -
ECOAH4: 3-hydroxyacyl-CoA dehydratase (3-hydroxydecanoyl-CoA) | (S)-3-Hydroxydecanoyl-CoA ⇌ trans-Dec-2-enoyl-CoA + H2O | cytosol | 4.2.1.17, 4.2.1.74 | g.1033.peg.3582 or g.1033.peg.1858 or g.1033.peg.3384 or g.1033.peg.1514 or g.1033.peg.2952 | -
ACOAD4rev: acyl-CoA dehydrogenase (decanoyl-CoA), reversed | trans-Dec-2-enoyl-CoA + H+ + NADH → Decanoyl-CoA (n-C10:0CoA) + NAD+ | cytosol | - | g.1033.peg.1401 or g.1033.peg.3706 or g.1033.peg.1085 or g.1033.peg.3426 | -
HACD5: 3-hydroxyacyl-CoA dehydrogenase (3-oxododecanoyl-CoA) | 3-Oxododecanoyl-CoA + H+ + NADH ⇌ (S)-3-Hydroxydodecanoyl-CoA + NAD+ | cytosol | 1.1.1.211, 1.1.1.35 | (unknown gene and (g.1033.peg.2952 or g.1033.peg.2959 or g.1033.peg.3582)) or (g.1033.peg.2959 or g.1033.peg.3582 or g.1033.peg.2952) | -
ECOAH5: 3-hydroxyacyl-CoA dehydratase (3-hydroxydodecanoyl-CoA) | (S)-3-Hydroxydodecanoyl-CoA ⇌ trans-Dodec-2-enoyl-CoA + H2O | cytosol | 4.2.1.17, 4.2.1.74 | g.1033.peg.1858 or g.1033.peg.3582 or g.1033.peg.2952 or g.1033.peg.1514 or g.1033.peg.3384 | -
ACOAD5rev: acyl-CoA dehydrogenase (dodecanoyl-CoA), reversed | trans-Dodec-2-enoyl-CoA + H+ + NADH → Dodecanoyl-CoA (n-C12:0CoA) + NAD+ | cytosol | - | g.1033.peg.1401 or g.1033.peg.3706 or g.1033.peg.3426 or g.1033.peg.1085 | -
HACD6: 3-hydroxyacyl-CoA dehydrogenase (3-oxotetradecanoyl-CoA) | 3-Oxotetradecanoyl-CoA + H+ + NADH ⇌ (S)-3-Hydroxytetradecanoyl-CoA + NAD+ | cytosol | 1.1.1.211, 1.1.1.35 | ((g.1033.peg.2952 or g.1033.peg.2959 or g.1033.peg.3582) and unknown gene) or (g.1033.peg.2952 or g.1033.peg.3582 or g.1033.peg.2959) | -
ECOAH6: 3-hydroxyacyl-CoA dehydratase (3-hydroxytetradecanoyl-CoA) | (S)-3-Hydroxytetradecanoyl-CoA ⇌ H2O + trans-Tetradec-2-enoyl-CoA | cytosol | 4.2.1.17, 4.2.1.74 | g.1033.peg.1858 or g.1033.peg.3582 or g.1033.peg.2952 or g.1033.peg.1514 or g.1033.peg.3384 | -
ACOAD6rev: acyl-CoA dehydrogenase (tetradecanoyl-CoA), reversed | H+ + NADH + trans-Tetradec-2-enoyl-CoA → NAD+ + Tetradecanoyl-CoA (n-C14:0CoA) | cytosol | - | g.1033.peg.1085 or g.1033.peg.3426 or g.1033.peg.1401 or g.1033.peg.3706 | -
HACD7: 3-hydroxyacyl-CoA dehydrogenase (3-oxohexadecanoyl-CoA) | 3-oxopalmitoyl-CoA(4-) + H+ + NADH ⇌ (S)-3-Hydroxyhexadecanoyl-CoA + NAD+ | cytosol | 1.1.1.211, 1.1.1.35 | ((g.1033.peg.2959 or g.1033.peg.3582 or g.1033.peg.2952) and unknown gene) or (g.1033.peg.3582 or g.1033.peg.2959 or g.1033.peg.2952) | -
ECOAH7: 3-hydroxyacyl-CoA dehydratase (3-hydroxyhexadecanoyl-CoA) | (S)-3-Hydroxyhexadecanoyl-CoA ⇌ H2O + trans-Hexadec-2-enoyl-CoA | cytosol | 4.2.1.17, 4.2.1.74 | g.1033.peg.3582 or g.1033.peg.1858 or g.1033.peg.3384 or g.1033.peg.1514 or g.1033.peg.2952 | -
ACOAD7i: acyl-CoA dehydrogenase (hexadecanoyl-CoA), irreversible | H+ + trans-Hexadec-2-enoyl-CoA + NADH → NAD+ + Palmitoyl-CoA (n-C16:0CoA) | cytosol | - | g.1033.peg.1401 or g.1033.peg.3706 or g.1033.peg.1085 or g.1033.peg.3426 | -
HADPCOADH3: 3-hydroxyadipyl-CoA dehydrogenase (NADH) | (3S)-3-Hydroxyadipyl-CoA + NAD+ → H+ + NADH + 3-Oxoadipyl-CoA | cytosol | 1.1.1.157, 1.1.1.35 | (unknown gene and (g.1033.peg.3582 or g.1033.peg.2959 or g.1033.peg.2952)) or (g.1033.peg.2952 or g.1033.peg.3582 or g.1033.peg.2959) | -
KAS14: beta-ketoacyl-ACP synthase | Acetyl-ACP + H+ + Malonyl-[acyl-carrier protein] → acyl carrier protein + Acetoacetyl-ACP + CO2 | cytosol | 2.3.1.-, 2.3.1.179, 2.3.1.180 | (g.1033.peg.213 and (g.1033.peg.3569 or g.1033.peg.2315 or g.1033.peg.2298 or g.1033.peg.1281 or g.1033.peg.2613)) or g.1033.peg.713 | -
3OAR40: 3-oxoacyl-[acyl-carrier-protein] reductase (n-C4:0) | Acetoacetyl-ACP + H+ + NADPH ⇌ (3R)-3-Hydroxyacyl-[acyl-carrier protein] + NADP+ | cytosol | 1.1.1.100 | g.1033.peg.4220 or g.1033.peg.3411 or g.1033.peg.2167 or g.1033.peg.2062 or g.1033.peg.2241 | -
3HAD40: 3-hydroxyacyl-[acyl-carrier-protein] dehydratase (n-C4:0) | (3R)-3-Hydroxyacyl-[acyl-carrier protein] → But-2-enoyl-[acyl-carrier protein] + H2O | cytosol | 4.2.1.58 | g.1033.peg.239 | -
EAR40y: enoyl-[acyl-carrier-protein] reductase (NADPH) (n-C4:0) | But-2-enoyl-[acyl-carrier protein] + H+ + NADPH → Butyryl-ACP (n-C4:0ACP) + NADP+ | cytosol | 2.3.1.86 | g.1033.peg.155 or g.1033.peg.3863 | -
3OAS60: 3-oxoacyl-[acyl-carrier-protein] synthase (n-C6:0) | Butyryl-ACP (n-C4:0ACP) + H+ + Malonyl-[acyl-carrier protein] → 3-Oxohexanoyl-[acyl-carrier protein] + acyl carrier protein + CO2 | cytosol | 2.3.1.86 | (g.1033.peg.213 and (g.1033.peg.2613 or g.1033.peg.1281 or g.1033.peg.2298 or g.1033.peg.2315 or g.1033.peg.3569)) or g.1033.peg.713 | -
3OAR60: 3-oxoacyl-[acyl-carrier-protein] reductase (n-C6:0) | 3-Oxohexanoyl-[acyl-carrier protein] + H+ + NADPH ⇌ (R)-3-Hydroxyhexanoyl-[acyl-carrier protein] + NADP+ | cytosol | 1.1.1.100, 2.3.1.-, 2.3.1.85 | g.1033.peg.2062 or g.1033.peg.2167 or g.1033.peg.4220 or g.1033.peg.3411 or g.1033.peg.2241 | -
3HAD60: 3-hydroxyacyl-[acyl-carrier-protein] dehydratase (n-C6:0) | (R)-3-Hydroxyhexanoyl-[acyl-carrier protein] → H2O + trans-Hex-2-enoyl-[acyl-carrier protein] | cytosol | 2.3.1.-, 2.3.1.85, 2.3.1.86 | g.1033.peg.239 | -
EAR60y: enoyl-[acyl-carrier-protein] reductase (NADPH) (n-C6:0) | H+ + NADPH + trans-Hex-2-enoyl-[acyl-carrier protein] → Hexanoyl-ACP (n-C6:0ACP) + NADP+ | cytosol | 2.3.1.86 | g.1033.peg.3863 or g.1033.peg.155 | -
3OAS80: 3-oxoacyl-[acyl-carrier-protein] synthase (n-C8:0) | H+ + Hexanoyl-ACP (n-C6:0ACP) + Malonyl-[acyl-carrier protein] → 3-Oxooctanoyl-[acyl-carrier protein] + acyl carrier protein + CO2 | cytosol | 2.3.1.86 | ((g.1033.peg.2613 or g.1033.peg.3569 or g.1033.peg.2315 or g.1033.peg.1281 or g.1033.peg.2298) and g.1033.peg.213) or g.1033.peg.713 | -
3OAR80: 3-oxoacyl-[acyl-carrier-protein] reductase (n-C8:0) | 3-Oxooctanoyl-[acyl-carrier protein] + H+ + NADPH ⇌ (R)-3-Hydroxyoctanoyl-[acyl-carrier protein] + NADP+ | cytosol | 1.1.1.100, 2.3.1.-, 2.3.1.85 | g.1033.peg.2241 or g.1033.peg.2167 or g.1033.peg.2062 or g.1033.peg.4220 or g.1033.peg.3411 | -
3HAD80: 3-hydroxyacyl-[acyl-carrier-protein] dehydratase (n-C8:0) | (R)-3-Hydroxyoctanoyl-[acyl-carrier protein] → H2O + trans-Oct-2-enoyl-[acyl-carrier protein] | cytosol | 2.3.1.-, 2.3.1.85, 2.3.1.86 | g.1033.peg.239 | -
EAR80y: enoyl-[acyl-carrier-protein] reductase (NADPH) (n-C8:0) | H+ + NADPH + trans-Oct-2-enoyl-[acyl-carrier protein] → NADP+ + Octanoyl-ACP (n-C8:0ACP) | cytosol | 2.3.1.86 | g.1033.peg.3863 or g.1033.peg.155 | -
3OAS100: 3-oxoacyl-[acyl-carrier-protein] synthase (n-C10:0) | H+ + Malonyl-[acyl-carrier protein] + Octanoyl-ACP (n-C8:0ACP) → 3-Oxodecanoyl-[acyl-carrier protein] + acyl carrier protein + CO2 | cytosol | 2.3.1.86 | ((g.1033.peg.1281 or g.1033.peg.2298 or g.1033.peg.3569 or g.1033.peg.2315 or g.1033.peg.2613) and g.1033.peg.213) or g.1033.peg.713 | -
3OAR100: 3-oxoacyl-[acyl-carrier-protein] reductase (n-C10:0) | 3-Oxodecanoyl-[acyl-carrier protein] + H+ + NADPH ⇌ (R)-3-Hydroxydecanoyl-[acyl-carrier protein] + NADP+ | cytosol | 1.1.1.100, 2.3.1.-, 2.3.1.85 | g.1033.peg.2062 or g.1033.peg.2167 or g.1033.peg.4220 or g.1033.peg.3411 or g.1033.peg.2241 | -
3HAD100: 3-hydroxyacyl-[acyl-carrier-protein] dehydratase (n-C10:0) | (R)-3-Hydroxydecanoyl-[acyl-carrier protein] → H2O + trans-Dec-2-enoyl-[acyl-carrier protein] | cytosol | 2.3.1.-, 2.3.1.85, 2.3.1.86 | g.1033.peg.239 or g.1033.peg.239 | -
EAR100y: enoyl-[acyl-carrier-protein] reductase (NADPH) (n-C10:0) | H+ + NADPH + trans-Dec-2-enoyl-[acyl-carrier protein] → Decanoyl-ACP (n-C10:0ACP) + NADP+ | cytosol | 2.3.1.86 | g.1033.peg.155 or g.1033.peg.3863 | -
3OAS120: 3-oxoacyl-[acyl-carrier-protein] synthase (n-C12:0) | Decanoyl-ACP (n-C10:0ACP) + H+ + Malonyl-[acyl-carrier protein] → 3-Oxododecanoyl-[acyl-carrier protein] + acyl carrier protein + CO2 | cytosol | 2.3.1.86 | ((g.1033.peg.2613 or g.1033.peg.2315 or g.1033.peg.3569 or g.1033.peg.2298 or g.1033.peg.1281) and g.1033.peg.213) or g.1033.peg.713 | -
3OAR120: 3-oxoacyl-[acyl-carrier-protein] reductase (n-C12:0) | 3-Oxododecanoyl-[acyl-carrier protein] + H+ + NADPH ⇌ (R)-3-Hydroxydodecanoyl-[acyl-carrier protein] + NADP+ | cytosol | 1.1.1.100, 2.3.1.-, 2.3.1.85 | g.1033.peg.2241 or g.1033.peg.3411 or g.1033.peg.4220 or g.1033.peg.2167 or g.1033.peg.2062 | -
3HAD120: 3-hydroxyacyl-[acyl-carrier-protein] dehydratase (n-C12:0) | (R)-3-Hydroxydodecanoyl-[acyl-carrier protein] → H2O + trans-Dodec-2-enoyl-[acyl-carrier protein] | cytosol | 2.3.1.-, 2.3.1.85, 2.3.1.86 | g.1033.peg.239 or g.1033.peg.239 | -
EAR120y: enoyl-[acyl-carrier-protein] reductase (NADPH) (n-C12:0) | H+ + NADPH + trans-Dodec-2-enoyl-[acyl-carrier protein] → Dodecanoyl-ACP (n-C12:0ACP) + NADP+ | cytosol | 2.3.1.86 | g.1033.peg.3863 or g.1033.peg.155 | -
r1315: Fatty Acid Synthase Polyunsaturated Fatty Acid Biosynthesis | 3-Hydroxystearoyl-ACP → (2E)-Octadecenoyl-ACP + H2O | cytosol | - | g.1033.peg.1502 | -